AGORA2 Streptococcus pneumoniae SP6 BS73: Folate metabolism
Organism: Streptococcus pneumoniae SP6 BS73
23 reactions and 17 genes.

- chorismate + L-glutamine => 4-amino-4-deoxychorismate + L-glutamate in the cytosol. 4-amino-4-deoxychorismate synthase (EC 2.6.1.85), encoded by 406557.5.1201_22.peg or 406557.5.1684_21.peg.
- 4-amino-4-deoxychorismate => 4-Aminobenzoate + H+ + Pyruvate in the cytosol. 4-aminobenzoate synthase (EC 4.1.3.38), encoded by 406557.5.1201_22.peg.
- 2-Amino-4-hydroxy-6-hydroxymethyl-7,8-dihydropteridine + 4-Aminobenzoate => Dihydropteroate + H2O in the cytosol. dihydropteroate synthase (EC 2.5.1.15), encoded by CGSSP6BS73_RS14775.
- ATP + Dihydropteroate + L-glutamate => ADP + 7,8-Dihydrofolate + H+ + phosphate in the cytosol. dihydrofolate synthase (EC 6.3.2.12), encoded by 406557.5.190_11_19.peg or 406557.5.289_11_19.peg.
- 7,8-Dihydrofolate + NADP+ <=> Folate + NADPH in the cytosol. dihydrofolate reductase (EC 1.5.1.3), encoded by CGSSP6BS73_RS17310.
- 7,8-Dihydrofolate + H+ + NADPH <=> NADP+ + 5,6,7,8-Tetrahydrofolate in the cytosol. Dihydrofolate Reductase (EC 1.5.1.3), encoded by 406557.5.829_12.peg.
- ATP + L-glutamate + 5,6,7,8-Tetrahydrofolate => ADP + H+ + phosphate + Tetrahydrofolyl-[Glu](2) in the cytosol. TetrahydrofolateL-glutamate gamma-ligase (ADP-forming) (EC 6.3.2.17), encoded by 406557.5.190_11_19.peg or 406557.5.289_11_19.peg.
- ATP + Formate + 5,6,7,8-Tetrahydrofolate => 10-Formyltetrahydrofolate + ADP + phosphate in the cytosol. Formate-Tetrahydrofolate Ligase (EC 6.3.2.17), encoded by CGSSP6BS73_RS19835.
- 10-Formyltetrahydrofolate + ATP + 4 L-glutamate => 10-formyltetrahydrofolate-[Glu](5) + ADP + 3 H2O + H+ + phosphate in the cytosol. Folylpolyglutamate Synthetase (10Fthf) (EC 6.3.2.17), encoded by (CGSSP6BS73_RS14315 or CGSSP6BS73_RS14780) and (CGSSP6BS73_RS14780 or CGSSP6BS73_RS14315).
- H2O + 5,10-Methenyltetrahydrofolate <=> 10-Formyltetrahydrofolate + H+ in the cytosol. Methenyltetrahydrofolate Cyclohydrolase (EC 3.5.4.9), encoded by CGSSP6BS73_RS19835 or (CGSSP6BS73_RS23880 and CGSSP6BS73_RS23880).
- 2-Amino-4-hydroxy-6-hydroxymethyl-7,8-dihydropteridine diphosphate + 4-Aminobenzoate => Dihydropteroate + Diphosphate in the cytosol. dihydropteroate synthase (EC 2.5.1.15), encoded by 406557.5.288.peg.
- meso-2,6-Diaminoheptanedioate + H2O + NADP+ <=> H+ + L-2-Amino-6-oxopimelate + NADPH + Ammonium in the cytosol. Meso-diaminopimelate D-dehydrogenase (EC 1.4.1.16), encoded by 406557.5.1986.peg.
- 7,8-dihydroneopterin 3-triphosphate(4-) + H2O => Dihydroneopterin monophosphate + H+ + Diphosphate in the cytosol. Dihydroneopterin triphosphate pyrophosphatase (EC 3.6.1.-), no gene assigned.
- Dihydroneopterin monophosphate + H2O => Dihydroneopterin + phosphate in the cytosol. Dihydroneopterin monophosphate dephosphorylase (EC 3.6.1.-), no gene assigned.
- Dihydroneopterin => 2-Amino-4-hydroxy-6-hydroxymethyl-7,8-dihydropteridine + glycolaldehyde in the cytosol. dihydroneopterin aldolase (EC 4.1.2.25), encoded by 406557.5.291_7.peg.
- 2-Amino-4-hydroxy-6-hydroxymethyl-7,8-dihydropteridine + ATP => 2-Amino-4-hydroxy-6-hydroxymethyl-7,8-dihydropteridine diphosphate + AMP + H+ in the cytosol. 2-amino-4-hydroxy-6-hydroxymethyldihydropteridine diphosphokinase (EC 2.7.6.3), encoded by 406557.5.291_7.peg.
- 5-formyltetrahydrofolate(2-) + ATP => ADP + 5,10-Methenyltetrahydrofolate + phosphate in the cytosol. 5-Formethyltetrahydrofolate Cyclo-Ligase (EC 6.3.3.2), encoded by CGSSP6BS73_RS22415.
- 5,10-Methylenetetrahydrofolate + NADP+ <=> 5,10-Methenyltetrahydrofolate + NADPH in the cytosol. Methylenetetrahydrofolate Dehydrogenase (NADP) (EC 1.5.1.5), encoded by CGSSP6BS73_RS23880 and CGSSP6BS73_RS23880.
- 5-Methyltetrahydrofolate + NADP+ <=> 2 H+ + 5,10-Methylenetetrahydrofolate + NADPH in the cytosol. methylenetetrahydrofolate reductase NADPH2 (EC 1.5.1.20), encoded by CGSSP6BS73_RS18645.
- GTP + H2O => Formamidopyrimidine nucleoside triphosphate in the cytosol. GTP 7, 8-8, 9-Dihydrolase (EC 3.5.4.16), encoded by CGSSP6BS73_RS14785.
- Formamidopyrimidine nucleoside triphosphate + H2O => 2,5-Diaminopyrimidine nucleoside triphosphate + Formate + H+ in the cytosol. Formamidopyrimidine Nucleoside Triphosphate 7, 8-8, 9-Dihydrolase (EC 3.5.4.16), encoded by CGSSP6BS73_RS14785.
- 2,5-Diaminopyrimidine nucleoside triphosphate => 2,5-Diamino-6-(5-triphosphoryl-3,4-trihydroxy-2-oxopentyl)- amino-4-oxopyrimidine in the cytosol. GTP 7, 8-8, 9-Dihydrolase (EC 3.5.4.16), encoded by CGSSP6BS73_RS14785.
- 7,8-dihydroneopterin 3-triphosphate(4-) + H2O => 2,5-Diamino-6-(5-triphosphoryl-3,4-trihydroxy-2-oxopentyl)- amino-4-oxopyrimidine in the cytosol. 2-Amino-4-Hydroxy-6- (Erythro-1, 2, 3-Trihydroxypropyl) Dihydropteridine Triphosphate 7, 8-8, 9-Dihydrolase (EC 3.5.4.16), encoded by CGSSP6BS73_RS14785.

Genes: 406557.5.1201_22.peg, 406557.5.1684_21.peg, 406557.5.1986.peg, CGSSP6BS73_RS17310, 406557.5.829_12.peg, 406557.5.190_11_19.peg, 406557.5.289_11_19.peg, 406557.5.291_7.peg, CGSSP6BS73_RS14775, 406557.5.288.peg, CGSSP6BS73_RS14315, CGSSP6BS73_RS14780, CGSSP6BS73_RS22415, CGSSP6BS73_RS19835, CGSSP6BS73_RS18645, CGSSP6BS73_RS23880, CGSSP6BS73_RS14785